One subsystem of AGORA2 Enterobacter nov ERR2221350, a genome-scale metabolic model of Enterobacter nov ERR2221350, version 2.01: 21 reactions and 24 genes.

- cellobiose + H2O -> 2 D-glucose in the cytosol. 1,4-beta-D-Glucan glucohydrolase (EC 3.2.1.21), encoded by ERR2221350.contigs.RAST.CDS.3422 or ERR2221350.contigs.RAST.CDS.3547 or ERR2221350.contigs.RAST.CDS.4663 or ERR2221350.contigs.RAST.CDS.3177 or ERR2221350.contigs.RAST.CDS.2286 or ERR2221350.contigs.RAST.CDS.529 or ERR2221350.contigs.RAST.CDS.5296.
- H2O + alpha-Methyl-D-glucoside <-> D-glucose + methanol in the cytosol. beta-glucosidase (methyl-alpha-D-glucoside) (EC 3.2.1.21), encoded by ERR2221350.contigs.RAST.CDS.3547 or ERR2221350.contigs.RAST.CDS.4663 or ERR2221350.contigs.RAST.CDS.3422 or ERR2221350.contigs.RAST.CDS.5296 or ERR2221350.contigs.RAST.CDS.3177 or ERR2221350.contigs.RAST.CDS.2286 or ERR2221350.contigs.RAST.CDS.529.
- H2O + beta-Methylglucoside <-> D-glucose + methanol in the cytosol. beta-glucosidase (EC 3.2.1.21), encoded by ERR2221350.contigs.RAST.CDS.5296 or ERR2221350.contigs.RAST.CDS.3177 or ERR2221350.contigs.RAST.CDS.529 or ERR2221350.contigs.RAST.CDS.2286 or ERR2221350.contigs.RAST.CDS.3422 or ERR2221350.contigs.RAST.CDS.4663 or ERR2221350.contigs.RAST.CDS.3547.
- ADP alpha-D-glucoside(2-) -> ADP + Glycogen + H+ in the cytosol. glycogen synthase (ADPGlc) (EC 2.4.1.21), encoded by ERR2221350.contigs.RAST.CDS.2401.
- Glycogen + phosphate -> D-Glucose 1-phosphate in the cytosol. glycogen phosphorylase, encoded by ERR2221350.contigs.RAST.CDS.2394 or ERR2221350.contigs.RAST.CDS.2400.
- maltopentaose + phosphate <-> D-Glucose 1-phosphate + Maltotetraose in the cytosol. Maltodextrin phosphorylase (maltopentaose) (EC 2.4.1.1), encoded by ERR2221350.contigs.RAST.CDS.2394.
- Maltohexaose + phosphate <-> D-Glucose 1-phosphate + maltopentaose in the cytosol. Maltodextrin phosphorylase (maltohexaose) (EC 2.4.1.1), encoded by ERR2221350.contigs.RAST.CDS.2394.
- maltoheptaose + phosphate <-> D-Glucose 1-phosphate + Maltohexaose in the cytosol. Maltodextrin phosphorylase (maltoheptaose) (EC 2.4.1.1), encoded by ERR2221350.contigs.RAST.CDS.2394.
- Maltose + Maltohexaose -> D-glucose + maltoheptaose in the cytosol. Amylomaltase (maltohexaose) (EC 2.4.1.25), encoded by ERR2221350.contigs.RAST.CDS.2393.
- Maltose + maltopentaose -> D-glucose + Maltohexaose in the cytosol. Amylomaltase (maltopentaose) (EC 2.4.1.25), encoded by ERR2221350.contigs.RAST.CDS.2393.
- Maltose + Maltotetraose -> D-glucose + maltopentaose in the cytosol. Amylomaltase (maltotetraose) (EC 2.4.1.25), encoded by ERR2221350.contigs.RAST.CDS.2393.
- H2O + Maltose 6-phosphate -> D-Glucose 6-phosphate + D-glucose in the cytosol. maltose-6-phosphate hydrolase (EC 3.2.1.122), encoded by ERR2221350.contigs.RAST.CDS.977 or ERR2221350.contigs.RAST.CDS.1301 or ERR2221350.contigs.RAST.CDS.4421.
- D-Glucose 6-phosphate + UDPglucose -> H+ + alpha,alpha-Trehalose 6-phosphate + UDP in the cytosol. alpha,alpha-trehalose-phosphate synthase (UDP-forming) (EC 2.4.1.15), encoded by ERR2221350.contigs.RAST.CDS.5412.
- H2O + alpha,alpha-Trehalose 6-phosphate -> D-Glucose 6-phosphate + D-glucose in the cytosol. trehalose-6-phosphate hydrolase (EC 3.2.1.93), encoded by ERR2221350.contigs.RAST.CDS.5959.
- H2O + alpha,alpha-Trehalose 6-phosphate -> phosphate + Trehalose in the cytosol. trehalose-phosphatase (EC 3.1.3.12), encoded by ERR2221350.contigs.RAST.CDS.5413.
- Trehalose <-> Maltose in the cytosol. maltose trehalose isomerase (EC 5.4.99.16), encoded by ERR2221350.contigs.RAST.CDS.4712.
- Maltose + maltotriose -> D-glucose + Maltotetraose in the cytosol. Amylomaltase (maltotriose) (EC 2.4.1.25), encoded by ERR2221350.contigs.RAST.CDS.2393.
- H2O + Maltose -> 2 D-glucose in the cytosol. Alpha-Glucosidase (EC 3.2.1.20), encoded by ERR2221350.contigs.RAST.CDS.246 or ERR2221350.contigs.RAST.CDS.3916.
- Acetyl-CoA + Maltose <-> Acetyl-maltose + CoA in the cytosol. maltose O-acetyltransferase (EC 2.3.1.79), encoded by ERR2221350.contigs.RAST.CDS.3819.
- H2O + Trehalose -> 2 D-glucose in the cytosol. Alpha, Alpha-Trehalase (EC 3.2.1.28), encoded by ERR2221350.contigs.RAST.CDS.5300 or ERR2221350.contigs.RAST.CDS.2526.
- H2O + UDPglucose -> D-Glucose 1-phosphate + 2 H+ + UMP in the cytosol. UDPglucose Pyrophosphohydrolase (EC 3.6.1.45, 3.6.1.8, 3.6.1.9), encoded by ERR2221350.contigs.RAST.CDS.3796.

Genes: ERR2221350.contigs.RAST.CDS.2393, ERR2221350.contigs.RAST.CDS.3422, ERR2221350.contigs.RAST.CDS.3547, ERR2221350.contigs.RAST.CDS.4663, ERR2221350.contigs.RAST.CDS.3177, ERR2221350.contigs.RAST.CDS.2286, ERR2221350.contigs.RAST.CDS.529, ERR2221350.contigs.RAST.CDS.5296, ERR2221350.contigs.RAST.CDS.2394, ERR2221350.contigs.RAST.CDS.2400, ERR2221350.contigs.RAST.CDS.2401, ERR2221350.contigs.RAST.CDS.246, ERR2221350.contigs.RAST.CDS.3916, ERR2221350.contigs.RAST.CDS.977, ERR2221350.contigs.RAST.CDS.1301, ERR2221350.contigs.RAST.CDS.4421, ERR2221350.contigs.RAST.CDS.3819, ERR2221350.contigs.RAST.CDS.4712, ERR2221350.contigs.RAST.CDS.5959, ERR2221350.contigs.RAST.CDS.5413, ERR2221350.contigs.RAST.CDS.5412, ERR2221350.contigs.RAST.CDS.5300, ERR2221350.contigs.RAST.CDS.2526, ERR2221350.contigs.RAST.CDS.3796

Subsystem: Starch and sucrose metabolism